One subsystem of AGORA2 Bacillus cereus BAG4X2 1, a genome-scale metabolic model of Bacillus cereus BAG4X2 1, version 2.01: 5 reactions and 8 genes.

reaction | equation | compartment | EC | gene rule | PMID
Dimethylallyltranstransferase | Dimethylallyl diphosphate + Isopentenyl diphosphate -> Geranyl diphosphate + Diphosphate | cytosol | 2.5.1.1 | unknown gene and IEA_RS07155 and unknown genes | -
Geranyltranstransferase | Geranyl diphosphate + Isopentenyl diphosphate -> Farnesyl diphosphate + Diphosphate | cytosol | 2.5.1.10 | unknown genes and IEA_RS07155 and unknown gene) or IEA_RS07155 | -
Farnesyltranstransferase | Farnesyl diphosphate + Isopentenyl diphosphate -> 2-trans,6-trans,10-trans-geranylgeranyl diphosphate(3-) + Diphosphate | cytosol | 2.5.1.29 | (WP_000776088.1 or IEA_RS19715) or IEA_RS19725 | -
Farnesyltranstransferase (Trans, Trans, Cis-Geranylgeranyl Diphosphate-Generating) | Farnesyl diphosphate + Isopentenyl diphosphate -> Diphosphate + trans,trans,cis-Geranylgeranyl diphosphate | cytosol | 2.5.1.- | IEA_RS08965 | -
Squalene epoxidase (nad[c]) | H+ + NADH + O2 + squalene -> (S)-2,3-epoxysqualene + H2O + NAD+ | cytosol | - | WP_000082676.1 or WP_000094060.1 or WP_000746516.1 | -

Genes: IEA_RS07155, WP_000776088.1, IEA_RS19715, IEA_RS19725, IEA_RS08965, WP_000082676.1, WP_000094060.1, WP_000746516.1

Subsystem: Cholesterol metabolism